One subsystem of AGORA2 Streptococcus dysgalactiae subsp equisimilis AC 2713, a genome-scale metabolic model of Streptococcus dysgalactiae subsp equisimilis AC 2713, version 2.01: 16 reactions and 27 genes.

- 5-Dehydro-D-gluconate + H+ + NADPH ⇌ D-gluconate + NADP+ in the cytosol. 5-dehydro-D-gluconate reductase (EC 1.1.1.69), encoded by WP_015057447.1.
- ATP + 2-deoxy-D-ribose → 2-deoxy-D-ribose 5-phosphate(2-) + ADP + H+ in the cytosol. Deoxyribokinase (EC 2.7.1.15), encoded by rbsK [WP_003061715.1] or SDSE_RS18270.
- 2-deoxy-D-ribose 5-phosphate(2-) ⇌ Acetaldehyde + Glyceraldehyde 3-phosphate in the cytosol. 2-Deoxy-D-ribose-5-phosphate acetaldehyde-lyase (EC 4.1.2.4), encoded by SDSE_RS15680.
- 2-Dehydro-3-deoxy-D-gluconate 6-phosphate ⇌ Glyceraldehyde 3-phosphate + Pyruvate in the cytosol. 2-dehydro-3-deoxy-D-gluconate-6-phosphate (EC 4.1.2.14), encoded by 759913.3.1357_1.peg or 759913.3.622_1.peg.
- Glyceraldehyde 3-phosphate + Sedoheptulose 7-phosphate ⇌ D-Erythrose 4-phosphate + D-Fructose 6-phosphate in the cytosol. Transaldolase (EC 2.2.1.2), encoded by 759913.3.140_41.peg or 759913.3.1729_41.peg or 759913.3.223_41.peg.
- Sedoheptulose 1,7-bisphosphate ⇌ Dihydroxyacetone phosphate + D-Erythrose 4-phosphate in the cytosol. Sedoheptulose 1,7-bisphosphate D-glyceraldehyde-3-phosphate-lyase (EC 4.1.2.13), encoded by SDSE_RS12125 or SDSE_RS12270.
- D-Erythrose 4-phosphate + D-xylulose 5-phosphate(2-) ⇌ D-Fructose 6-phosphate + Glyceraldehyde 3-phosphate in the cytosol. Transketolase (EC 2.2.1.1), encoded by 759913.3.1728_42.peg.
- alpha-D-Ribose 5-phosphate + D-xylulose 5-phosphate(2-) ⇌ Glyceraldehyde 3-phosphate + Sedoheptulose 7-phosphate in the cytosol. Transketolase (EC 2.2.1.1), encoded by 759913.3.1728_42.peg.
- ATP + Sedoheptulose 7-phosphate → ADP + H+ + Sedoheptulose 1,7-bisphosphate in the cytosol. ATPSedoheptulose 7-phosphate 1-phosphotransferase (EC 2.7.1.11), encoded by (SDSE_RS15905 or pfkA [WP_003053569.1]) or SDSE_RS11380.
- 2-Deoxy-D-ribose 1-phosphate ⇌ 2-deoxy-D-ribose 5-phosphate(2-) in the cytosol. 2-Deoxy-D-Ribose 1-Phosphate 1, 5-Phosphomutase Ec:5.4.2.7, encoded by WP_015057625.1 or SDSE_RS16075.
- Sedoheptulose + ATP ⇌ Sedoheptulose 1-phosphate + ADP + H+ in the cytosol. ATP:Sedoheptulose 1-Phosphotransferase (EC 2.7.1.3), encoded by SDSE_RS15695.
- alpha-D-Ribose 1-phosphate ⇌ alpha-D-Ribose 5-phosphate in the cytosol. Phosphopentomutase (EC 5.4.2.-, 5.4.2.2, 5.4.2.7), encoded by (WP_015057625.1 or SDSE_RS16075) or SDSE_RS13880.
- ATP + alpha-D-Ribose 5-phosphate ⇌ AMP + H+ + 5-Phospho-alpha-D-ribose 1-diphosphate in the cytosol. Phosphoribosylpyrophosphate Synthetase (EC 2.7.6.1), encoded by SDSE_RS10840 or WP_003059859.1 or SDSE_RS14945.
- alpha-D-Ribose 5-phosphate ⇌ D-ribulose 5-phosphate(2-) in the cytosol. Ribose-5-Phosphate Isomerase (EC 5.3.1.6), encoded by 759913.3.1083_39.peg.
- D-ribulose 5-phosphate(2-) ⇌ D-xylulose 5-phosphate(2-) in the cytosol. Ribulose 5-Phosphate 3-Epimerase (EC 5.1.3.1), encoded by (WP_003056076.1 or SDSE_RS20105) or (WP_015057671.1 or SDSE_RS16475).
- ATP + D-ribose → ADP + H+ + alpha-D-Ribose 5-phosphate in the cytosol. Ribokinase (EC 2.7.1.15), encoded by SDSE_RS18270 or rbsK [WP_003061715.1].

Genes: WP_015057447.1, rbsK, SDSE_RS18270, SDSE_RS15680, 759913.3.1357_1.peg, 759913.3.622_1.peg, SDSE_RS12125, SDSE_RS12270, SDSE_RS15695, SDSE_RS15905, pfkA, SDSE_RS11380, WP_015057625.1, SDSE_RS16075, SDSE_RS13880, SDSE_RS10840, WP_003059859.1, SDSE_RS14945, WP_003056076.1, SDSE_RS20105, WP_015057671.1, SDSE_RS16475, 759913.3.1083_39.peg, 759913.3.140_41.peg, 759913.3.1729_41.peg, 759913.3.223_41.peg, 759913.3.1728_42.peg

Subsystem: Pentose phosphate pathway